Mus musculus (SchroederLabWSU/ecMMU1868-TPS): D-alanine metabolism
Organism: Mus musculus
6 reactions and 3 genes.

reaction | equation | compartment | EC | gene rule | PMID
DALAxt: D-Alanine transport to perixosome | D-Alanine [cytoplasm] -> D-Alanine [peroxisome] | several | - | - | -
DALAOXx: D-Alanine Oxidase (x) | D-Alanine + H2O + Oxygen -> Hydrogen Peroxide + Ammonium + Pyruvate | peroxisome | 1.4.3.19, 1.4.3.3 | Dao | -
PYRt2p_REV_EXP_1: Pyruvate peroxisomal transport via proton symport (reversible) | H+ [peroxisome] + Pyruvate [peroxisome] -> H+ [cytoplasm] + Pyruvate [cytoplasm] | several | - | Slc16a1 | -
PYRt2p_EXP_1: Pyruvate peroxisomal transport via proton symport | H+ [cytoplasm] + Pyruvate [cytoplasm] -> H+ [peroxisome] + Pyruvate [peroxisome] | several | - | Slc16a1 | -
PYRt2p_REV_EXP_2: Pyruvate peroxisomal transport via proton symport (reversible) | H+ [peroxisome] + Pyruvate [peroxisome] -> H+ [cytoplasm] + Pyruvate [cytoplasm] | several | - | Slc16a7 | -
PYRt2p_EXP_2: Pyruvate peroxisomal transport via proton symport | H+ [cytoplasm] + Pyruvate [cytoplasm] -> H+ [peroxisome] + Pyruvate [peroxisome] | several | - | Slc16a7 | -

Genes: Dao, Slc16a1, Slc16a7